Fatty acid synthesis in Campylobacter coli 2698
Subsystem of AGORA2 Campylobacter coli 2698, a genome-scale metabolic model of Campylobacter coli 2698, version 2.01. It holds 100 reactions and 7 genes.

1. 2-methylpropionyl-ACPmalonyl-[acyl-carrier-protein] C-acyltransferase (decarboxylating), EC 2.3.1.41
   2-methylpropionyl-ACP,isobutyryl-ACP + H+ + Malonyl-[acyl-carrier protein] → 4-methyl-3-oxo-pentanoyl-ACP + acyl carrier protein + CO2  (cytosol)
   Genes: CCO117_RS00560 and (CCO117_RS07160 or CCO117_RS06155)
   MetaNetX MNXR47568

2. 4-methyl-3-oxo-pentanoyl-ACPNADP+ oxidoreductase, EC 1.1.1.100
   4-methyl-3-oxo-pentanoyl-ACP + H+ + NADPH ⇌ 4-methyl-3-hydroxy-pentanoyl-ACP + NADP+  (cytosol)
   Genes: CCO117_RS00540 or CCO117_RS02505
   MetaNetX MNXR27684

3. acyl-[acyl-carrier-protein] synthetase  (n-C12:0), EC 6.2.1.20
   acyl carrier protein + ATP + laurate → AMP + Dodecanoyl-ACP (n-C12:0ACP) + Diphosphate  (cytosol)
   MetaNetX MNXR54932

4. 3-oxoacyl-[acyl-carrier-protein] synthase (n-C14:0), EC 2.3.1.41
   Dodecanoyl-ACP (n-C12:0ACP) + H+ + Malonyl-[acyl-carrier protein] → 3-Oxotetradecanoyl-[acyl-carrier protein] + acyl carrier protein + CO2  (cytosol)
   Genes: (CCO117_RS06155 or CCO117_RS07160) and CCO117_RS00560
   MetaNetX MNXR81382

5. 3-oxoacyl-[acyl-carrier-protein] reductase (n-C14:0), EC 1.1.1.100
   3-Oxotetradecanoyl-[acyl-carrier protein] + H+ + NADPH ⇌ (R)-3-Hydroxytetradecanoyl-[acyl-carrier protein] + NADP+  (cytosol)
   Genes: (CCO117_RS00540 or CCO117_RS02505) or WP_002799398.1
   MetaNetX MNXR68185

6. 3-hydroxyacyl-[acyl-carrier-protein] dehydratase (n-C14:0), EC 4.2.1.59
   (R)-3-Hydroxytetradecanoyl-[acyl-carrier protein] → H2O + trans-Tetradec-2-enoyl-[acyl-carrier protein]  (cytosol)
   MetaNetX MNXR68170

7. enoyl-[acyl-carrier-protein] reductase (NADH) (n-C14:0), EC 1.3.1.9
   H+ + NADH + trans-Tetradec-2-enoyl-[acyl-carrier protein] → Myristoyl-ACP (n-C14:0ACP) + NAD+  (cytosol)
   Genes: CCO117_RS06385
   MetaNetX MNXR68773

8. 3-oxoacyl-[acyl-carrier-protein] synthase (n-C16:0), EC 2.3.1.41
   H+ + Malonyl-[acyl-carrier protein] + Myristoyl-ACP (n-C14:0ACP) → 3-Oxohexadecanoyl-[acyl-carrier protein] + acyl carrier protein + CO2  (cytosol)
   Genes: (CCO117_RS07160 or CCO117_RS06155) and CCO117_RS00560
   MetaNetX MNXR81383

9. 3-oxoacyl-[acyl-carrier-protein] reductase (n-C16:0), EC 1.1.1.100
   3-Oxohexadecanoyl-[acyl-carrier protein] + H+ + NADPH ⇌ R-3-hydroxypalmitoyl-[acyl-carrier protein] + NADP+  (cytosol)
   Genes: (CCO117_RS00540 or CCO117_RS02505) or WP_002799398.1
   MetaNetX MNXR68186

10. 3-methylbutanoyl-ACPmalonyl-[acyl-carrier-protein] C-acyltransferase (decarboxylating), EC 2.3.1.41
   3-methylbutanoyl-ACP,isovaleryl-ACP + H+ + Malonyl-[acyl-carrier protein] → 5-methyl-3-oxo-hexanoyl-ACP + acyl carrier protein + CO2  (cytosol)
   Genes: CCO117_RS00560 and (CCO117_RS06155 or CCO117_RS07160)
   MetaNetX MNXR47561

11. 5-methyl-3-oxo-hexanoyl-ACPNADP+ oxidoreductase, EC 1.1.1.100
   5-methyl-3-oxo-hexanoyl-ACP + H+ + NADPH ⇌ 5-methyl-3-hydroxy-hexanoyl-ACP + NADP+  (cytosol)
   Genes: CCO117_RS00540 or CCO117_RS02505
   MetaNetX MNXR27659

12. 5-methyl-3-hydroxy-hexanoyl-ACP hydro-lyase, EC 4.2.1.59
   5-methyl-3-hydroxy-hexanoyl-ACP → 5-methyl-trans-hex-2-enoyl-ACP + H2O  (cytosol)
   MetaNetX MNXR27660

13. 5-methyl-trans-hex-2-enoyl-ACPNAD+ oxidoreductase (A-specific), EC 1.3.1.9
   5-methyl-trans-hex-2-enoyl-ACP + H+ + NADH → 5-methyl-hexanoyl-ACP + NAD+  (cytosol)
   Genes: CCO117_RS06385
   MetaNetX MNXR27713

14. 5-methyl-hexanoyl-ACPmalonyl-[acyl-carrier-protein] C-acyltransferase (decarboxylating), EC 2.3.1.41
   5-methyl-hexanoyl-ACP + H+ + Malonyl-[acyl-carrier protein] → 7-methyl-3-oxo-octanoyl-ACP + acyl carrier protein + CO2  (cytosol)
   Genes: (CCO117_RS07160 or CCO117_RS06155) and CCO117_RS00560
   MetaNetX MNXR47562

15. 7-methyl-3-oxo-octanoyl-ACPNADP+ oxidoreductase, EC 1.1.1.100
   7-methyl-3-oxo-octanoyl-ACP + H+ + NADPH ⇌ 7-methyl-3-hydroxy-octanoyl-ACP + NADP+  (cytosol)
   Genes: CCO117_RS00540 or CCO117_RS02505
   MetaNetX MNXR27663

16. 7-methyl-3-hydroxy-octanoyl-ACP hydro-lyase, EC 4.2.1.59
   7-methyl-3-hydroxy-octanoyl-ACP → 7-methyl-trans-oct-2-enoyl-ACP + H2O  (cytosol)
   MetaNetX MNXR27664

17. 7-methyl-trans-oct-2-enoyl-ACPNAD+ oxidoreductase (A-specific), EC 1.3.1.9
   7-methyl-trans-oct-2-enoyl-ACP + H+ + NADH → 7-methyl-octanoyl-ACP + NAD+  (cytosol)
   Genes: CCO117_RS06385
   MetaNetX MNXR27714

18. 7-methyl-octanoyl-ACPmalonyl-[acyl-carrier-protein] C-acyltransferase (decarboxylating), EC 2.3.1.41
   7-methyl-octanoyl-ACP + H+ + Malonyl-[acyl-carrier protein] → 9-methyl-3-oxo-decanoyl-ACP + acyl carrier protein + CO2  (cytosol)
   Genes: (CCO117_RS06155 or CCO117_RS07160) and CCO117_RS00560
   MetaNetX MNXR47563

19. 9-methyl-3-oxo-decanoyl-ACPNADP+ oxidoreductase, EC 1.1.1.100
   9-methyl-3-oxo-decanoyl-ACP + H+ + NADPH ⇌ 9-methyl-3-hydroxy-decanoyl-ACP + NADP+  (cytosol)
   Genes: CCO117_RS00540 or CCO117_RS02505
   MetaNetX MNXR27667

20. 9-methyl-3-hydroxy-decanoyl-ACP hydro-lyase, EC 4.2.1.59
   9-methyl-3-hydroxy-decanoyl-ACP → 9-methyl-trans-dec-2-enoyl-ACP + H2O  (cytosol)
   MetaNetX MNXR27668

21. 9-methyl-trans-dec-2-enoyl-ACPNAD+ oxidoreductase (A-specific), EC 1.3.1.9
   9-methyl-trans-dec-2-enoyl-ACP + H+ + NADH → 9-methyl-decanoyl-ACP + NAD+  (cytosol)
   Genes: CCO117_RS06385
   MetaNetX MNXR27715

22. 9-methyl-decanoyl-ACPmalonyl-[acyl-carrier-protein] C-acyltransferase (decarboxylating), EC 2.3.1.41
   9-methyl-decanoyl-ACP + H+ + Malonyl-[acyl-carrier protein] → 11-methyl-3-oxo-dodecanoyl-ACP + acyl carrier protein + CO2  (cytosol)
   Genes: CCO117_RS00560 and (CCO117_RS07160 or CCO117_RS06155)
   MetaNetX MNXR47564

23. 11-methyl-3-oxo-dodecanoyl-ACPNADP+ oxidoreductase, EC 1.1.1.100
   11-methyl-3-oxo-dodecanoyl-ACP + H+ + NADPH ⇌ 11-methyl-3-hydroxy-dodecanoyl-ACP + NADP+  (cytosol)
   Genes: CCO117_RS02505 or CCO117_RS00540
   MetaNetX MNXR27671

24. 11-methyl-3-hydroxy-dodecanoyl-ACP hydro-lyase, EC 4.2.1.59
   11-methyl-3-hydroxy-dodecanoyl-ACP → 11-methyl-trans-dodec-2-enoyl-ACP + H2O  (cytosol)
   MetaNetX MNXR27672

25. 11-methyl-trans-dodec-2-enoyl-ACPNAD+ oxidoreductase (A-specific), EC 1.3.1.9
   11-methyl-trans-dodec-2-enoyl-ACP + H+ + NADH → 11-methyl-dodecanoyl-ACP + NAD+  (cytosol)
   Genes: CCO117_RS06385
   MetaNetX MNXR27716

26. 11-methyl-dodecanoyl-ACPmalonyl-[acyl-carrier-protein] C-acyltransferase (decarboxylating), EC 2.3.1.41
   11-methyl-dodecanoyl-ACP + H+ + Malonyl-[acyl-carrier protein] → 13-methyl-3-oxo-tetra-decanoyl-ACP + acyl carrier protein + CO2  (cytosol)
   Genes: CCO117_RS00560 and (CCO117_RS07160 or CCO117_RS06155)
   MetaNetX MNXR47565

27. 13-methyl-3-oxo-tetra-decanoyl-ACPNADP+ oxidoreductase, EC 1.1.1.100
   13-methyl-3-oxo-tetra-decanoyl-ACP + H+ + NADPH ⇌ 13-methyl-3-hydroxy-tetra-decanoyl-ACP + NADP+  (cytosol)
   Genes: CCO117_RS02505 or CCO117_RS00540
   MetaNetX MNXR27675

28. 13-methyl-3-hydroxy-tetra-decanoyl-ACP hydro-lyase, EC 4.2.1.59
   13-methyl-3-hydroxy-tetra-decanoyl-ACP → 13-methyl-trans-tetra-dec-2-enoyl-ACP + H2O  (cytosol)
   MetaNetX MNXR27676

29. 13-methyl-trans-tetra-dec-2-enoyl-ACPNAD+ oxidoreductase (A-specific), EC 1.3.1.9
   13-methyl-trans-tetra-dec-2-enoyl-ACP + H+ + NADH → 13-methyl-tetra-decanoyl-ACP + NAD+  (cytosol)
   Genes: CCO117_RS06385
   MetaNetX MNXR27717

30. 13-methyl-tetra-decanoyl-ACPmalonyl-[acyl-carrier-protein] C-acyltransferase (decarboxylating), EC 2.3.1.41
   13-methyl-tetra-decanoyl-ACP + H+ + Malonyl-[acyl-carrier protein] → 15-methyl-3-oxo-hexa-decanoyl-ACP + acyl carrier protein + CO2  (cytosol)
   Genes: (CCO117_RS06155 or CCO117_RS07160) and CCO117_RS00560
   MetaNetX MNXR47566

31. 15-methyl-3-oxo-hexa-decanoyl-ACPNADP+ oxidoreductase, EC 1.1.1.100
   15-methyl-3-oxo-hexa-decanoyl-ACP + H+ + NADPH ⇌ 15-methyl-3-hydroxy-hexa-decanoyl-ACP + NADP+  (cytosol)
   Genes: CCO117_RS00540 or CCO117_RS02505
   MetaNetX MNXR27679

32. 15-methyl-3-hydroxy-hexa-decanoyl-ACP hydro-lyase, EC 4.2.1.59
   15-methyl-3-hydroxy-hexa-decanoyl-ACP → 15-methyl-trans-hexa-dec-2-enoyl-ACP + H2O  (cytosol)
   MetaNetX MNXR27680

33. 15-methyl-trans-hexa-dec-2-enoyl-ACPNAD+ oxidoreductase (A-specific), EC 1.3.1.9
   15-methyl-trans-hexa-dec-2-enoyl-ACP + H+ + NADH → 15-methyl-hexa-decanoyl-ACP + NAD+  (cytosol)
   Genes: CCO117_RS06385
   MetaNetX MNXR27718

34. 4-methyl-3-oxo-hexanoyl-ACPmalonyl-[acyl-carrier-protein] C-acyltransferase (decarboxylating), EC 2.3.1.41
   2-methylbutanoyl-ACP,2-methylbutyryl-ACP + H+ + Malonyl-[acyl-carrier protein] → 4-methyl-3-oxo-hexanoyl-ACP + acyl carrier protein + CO2  (cytosol)
   Genes: (CCO117_RS07160 or CCO117_RS06155) and CCO117_RS00560
   MetaNetX MNXR47554

35. 4-methyl-3-oxo-hexanoyl-ACPNADP+ oxidoreductase, EC 1.1.1.100
   4-methyl-3-oxo-hexanoyl-ACP + H+ + NADPH ⇌ 4-methyl-3-hydroxy-hexanoyl-ACP + NADP+  (cytosol)
   Genes: CCO117_RS00540 or CCO117_RS02505
   MetaNetX MNXR27634

36. 4-methyl-3-hydroxy-hexanoyl-ACP hydro-lyase, EC 4.2.1.59
   4-methyl-3-hydroxy-hexanoyl-ACP → 4-methyl-trans-hex-2-enoyl-ACP + H2O  (cytosol)
   MetaNetX MNXR27635

37. 4-methyl-trans-hex-2-enoyl-ACPNAD+ oxidoreductase (A-specific), EC 1.3.1.9
   4-methyl-trans-hex-2-enoyl-ACP + H+ + NADH → 4-methyl-hexanoyl-ACP + NAD+  (cytosol)
   Genes: CCO117_RS06385
   MetaNetX MNXR27707

38. 4-methyl-hexanoyl-ACPmalonyl-[acyl-carrier-protein] C-acyltransferase (decarboxylating), EC 2.3.1.41
   4-methyl-hexanoyl-ACP + H+ + Malonyl-[acyl-carrier protein] → 6-methyl-3-oxo-octanoyl-ACP + acyl carrier protein + CO2  (cytosol)
   Genes: (CCO117_RS07160 or CCO117_RS06155) and CCO117_RS00560
   MetaNetX MNXR47555

39. 6-methyl-3-oxo-octanoyl-ACPNADP+ oxidoreductase, EC 1.1.1.100
   6-methyl-3-oxo-octanoyl-ACP + H+ + NADPH ⇌ 6-methyl-3-hydroxy-octanoyl-ACP + NADP+  (cytosol)
   Genes: CCO117_RS02505 or CCO117_RS00540
   MetaNetX MNXR27638

40. 6-methyl-3-hydroxy-octanoyl-ACP hydro-lyase, EC 4.2.1.59
   6-methyl-3-hydroxy-octanoyl-ACP → 6-methyl-trans-oct-2-enoyl-ACP + H2O  (cytosol)
   MetaNetX MNXR27639

41. 6-methyl-trans-oct-2-enoyl-ACPNAD+ oxidoreductase (A-specific), EC 1.3.1.9
   6-methyl-trans-oct-2-enoyl-ACP + H+ + NADH → 6-methyl-octanoyl-ACP + NAD+  (cytosol)
   Genes: CCO117_RS06385
   MetaNetX MNXR27708

42. 6-methyl-octanoyl-ACPmalonyl-[acyl-carrier-protein] C-acyltransferase (decarboxylating), EC 2.3.1.41
   6-methyl-octanoyl-ACP + H+ + Malonyl-[acyl-carrier protein] → 8-methyl-3-oxo-decanoyl-ACP + acyl carrier protein + CO2  (cytosol)
   Genes: (CCO117_RS07160 or CCO117_RS06155) and CCO117_RS00560
   MetaNetX MNXR47556

43. 8-methyl-3-oxo-decanoyl-ACPNADP+ oxidoreductase, EC 1.1.1.100
   8-methyl-3-oxo-decanoyl-ACP + H+ + NADPH ⇌ 8-methyl-3-hydroxy-decanoyl-ACP + NADP+  (cytosol)
   Genes: CCO117_RS00540 or CCO117_RS02505
   MetaNetX MNXR27642

44. 8-methyl-3-hydroxy-decanoyl-ACP hydro-lyase, EC 4.2.1.59
   8-methyl-3-hydroxy-decanoyl-ACP → 8-methyl-trans-dec-2-enoyl-ACP + H2O  (cytosol)
   MetaNetX MNXR27643

45. 8-methyl-trans-dec-2-enoyl-ACPNAD+ oxidoreductase (A-specific), EC 1.3.1.9
   8-methyl-trans-dec-2-enoyl-ACP + H+ + NADH → 8-methyl-decanoyl-ACP + NAD+  (cytosol)
   Genes: CCO117_RS06385
   MetaNetX MNXR27709

46. 8-methyl-decanoyl-ACPmalonyl-[acyl-carrier-protein] C-acyltransferase (decarboxylating), EC 2.3.1.41
   8-methyl-decanoyl-ACP + H+ + Malonyl-[acyl-carrier protein] → 10-methyl-3-oxo-dodecanoyl-ACP + acyl carrier protein + CO2  (cytosol)
   Genes: (CCO117_RS06155 or CCO117_RS07160) and CCO117_RS00560
   MetaNetX MNXR47557

47. 10-methyl-3-oxo-dodecanoyl-ACPNADP+ oxidoreductase, EC 1.1.1.100
   10-methyl-3-oxo-dodecanoyl-ACP + H+ + NADPH ⇌ 10-methyl-3-hydroxy-dodecanoyl-ACP + NADP+  (cytosol)
   Genes: CCO117_RS02505 or CCO117_RS00540
   MetaNetX MNXR27646

48. 10-methyl-3-hydroxy-dodecanoyl-ACP hydro-lyase, EC 4.2.1.59
   10-methyl-3-hydroxy-dodecanoyl-ACP → 10-methyl-trans-dodec-2-enoyl-ACP + H2O  (cytosol)
   MetaNetX MNXR27647

49. 10-methyl-trans-dodec-2-enoyl-ACPNAD+ oxidoreductase (A-specific), EC 1.3.1.9
   10-methyl-trans-dodec-2-enoyl-ACP + H+ + NADH → 10-methyl-dodecanoyl-ACP + NAD+  (cytosol)
   Genes: CCO117_RS06385
   MetaNetX MNXR27710

50. 10-methyl-dodecanoyl-ACPmalonyl-[acyl-carrier-protein] C-acyltransferase (decarboxylating), EC 2.3.1.41
   10-methyl-dodecanoyl-ACP + H+ + Malonyl-[acyl-carrier protein] → 12-methyl-3-oxo-tetra-decanoyl-ACP + acyl carrier protein + CO2  (cytosol)
   Genes: CCO117_RS00560 and (CCO117_RS07160 or CCO117_RS06155)
   MetaNetX MNXR47558

51. 12-methyl-3-oxo-tetra-decanoyl-ACPNADP+ oxidoreductase, EC 1.1.1.100
   12-methyl-3-oxo-tetra-decanoyl-ACP + H+ + NADPH ⇌ 12-methyl-3-hydroxy-tetra-decanoyl-ACP + NADP+  (cytosol)
   Genes: CCO117_RS02505 or CCO117_RS00540
   MetaNetX MNXR27650

52. 12-methyl-3-hydroxy-tetra-decanoyl-ACP hydro-lyase, EC 4.2.1.59
   12-methyl-3-hydroxy-tetra-decanoyl-ACP → 12-methyl-trans-tetra-dec-2-enoyl-ACP + H2O  (cytosol)
   MetaNetX MNXR27651

53. 12-methyl-trans-tetra-dec-2-enoyl-ACPNAD+ oxidoreductase (A-specific), EC 1.3.1.9
   12-methyl-trans-tetra-dec-2-enoyl-ACP + H+ + NADH → 12-methyl-tetra-decanoyl-ACP + NAD+  (cytosol)
   Genes: CCO117_RS06385
   MetaNetX MNXR27711

54. 12-methyl-tetra-decanoyl-ACPmalonyl-[acyl-carrier-protein] C-acyltransferase (decarboxylating), EC 2.3.1.41
   12-methyl-tetra-decanoyl-ACP + H+ + Malonyl-[acyl-carrier protein] → 14-methyl-3-oxo-hexa-decanoyl-ACP + acyl carrier protein + CO2  (cytosol)
   Genes: (CCO117_RS06155 or CCO117_RS07160) and CCO117_RS00560
   MetaNetX MNXR47559

55. 14-methyl-3-oxo-hexa-decanoyl-ACPNADP+ oxidoreductase, EC 1.1.1.100
   14-methyl-3-oxo-hexa-decanoyl-ACP + H+ + NADPH ⇌ 14-methyl-3-hydroxy-hexa-decanoyl-ACP + NADP+  (cytosol)
   Genes: CCO117_RS02505 or CCO117_RS00540
   MetaNetX MNXR27654

56. 14-methyl-3-hydroxy-hexa-decanoyl-ACP hydro-lyase, EC 4.2.1.59
   14-methyl-3-hydroxy-hexa-decanoyl-ACP → 14-methyl-trans-hexa-dec-2-enoyl-ACP + H2O  (cytosol)
   MetaNetX MNXR27655

57. 14-methyl-trans-hexa-dec-2-enoyl-ACPNAD+ oxidoreductase (A-specific), EC 1.3.1.9
   14-methyl-trans-hexa-dec-2-enoyl-ACP + H+ + NADH → 14-methyl-hexa-decanoyl-ACP + NAD+  (cytosol)
   Genes: CCO117_RS06385
   MetaNetX MNXR27712

58. 10-methyl-trans-undec-2-enoyl-ACPNAD+ oxidoreductase (A-specific), EC 1.3.1.9
   10-methyl-trans-undec-2-enoyl-ACP + H+ + NADH → 10-methyl-undecanoyl-ACP + NAD+  (cytosol)
   Genes: CCO117_RS06385
   MetaNetX MNXR27722

59. 10-methyl-undecanoyl-ACPmalonyl-[acyl-carrier-protein] C-acyltransferase (decarboxylating), EC 2.3.1.41
   10-methyl-undecanoyl-ACP + H+ + Malonyl-[acyl-carrier protein] → 12-methyl-3-oxo-tridecanoyl-ACP + acyl carrier protein + CO2  (cytosol)
   Genes: (CCO117_RS06155 or CCO117_RS07160) and CCO117_RS00560
   MetaNetX MNXR47572

60. 12-methyl-3-oxo-tridecanoyl-ACPNADP+ oxidoreductase, EC 1.1.1.100
   12-methyl-3-oxo-tridecanoyl-ACP + H+ + NADPH ⇌ 12-methyl-3-hydroxy-tridecanoyl-ACP + NADP+  (cytosol)
   Genes: CCO117_RS02505 or CCO117_RS00540
   MetaNetX MNXR27700

61. 12-methyl-trans-tridec-2-enoyl-ACPNAD+ oxidoreductase (A-specific), EC 1.3.1.9
   12-methyl-trans-tridec-2-enoyl-ACP + H+ + NADH → 12-methyl-tridecanoyl-ACP + NAD+  (cytosol)
   Genes: CCO117_RS06385
   MetaNetX MNXR27723

62. 12-methyl-tridecanoyl-ACPmalonyl-[acyl-carrier-protein] C-acyltransferase (decarboxylating), EC 2.3.1.41
   12-methyl-tridecanoyl-ACP + H+ + Malonyl-[acyl-carrier protein] → 14-methyl-3-oxo-pentadecanoyl-ACP + acyl carrier protein + CO2  (cytosol)
   Genes: CCO117_RS00560 and (CCO117_RS07160 or CCO117_RS06155)
   MetaNetX MNXR47573

63. 14-methyl-3-oxo-pentadecanoyl-ACPNADP+ oxidoreductase, EC 1.1.1.100
   14-methyl-3-oxo-pentadecanoyl-ACP + H+ + NADPH ⇌ 14-methyl-3-hydroxy-pentadecanoyl-ACP + NADP+  (cytosol)
   Genes: CCO117_RS02505 or CCO117_RS00540
   MetaNetX MNXR27704

64. 14-methyl-trans-pentadec-2-enoyl-ACPNAD+ oxidoreductase (A-specific), EC 1.3.1.9
   14-methyl-trans-pentadec-2-enoyl-ACP + H+ + NADH → 14-methyl-pentadecanoyl-ACP + NAD+  (cytosol)
   Genes: CCO117_RS06385
   MetaNetX MNXR27724

65. enoyl-[acyl-carrier-protein] reductase (NADH) (n-C16:0), EC 1.3.1.9
   H+ + NADH + trans-Hexadec-2-enoyl-[acyl-carrier protein] → NAD+ + Palmitoyl-ACP (n-C16:0ACP)  (cytosol)
   Genes: CCO117_RS06385
   MetaNetX MNXR74372

66. 3-oxoacyl-[acyl-carrier-protein] synthase (n-C18:0), EC 2.3.1.41
   H+ + Malonyl-[acyl-carrier protein] + Palmitoyl-ACP (n-C16:0ACP) → 3-Oxooctadecanoyl-[acyl-carrier protein] + acyl carrier protein + CO2  (cytosol)
   Genes: (CCO117_RS07160 or CCO117_RS06155) and CCO117_RS00560
   MetaNetX MNXR79893

67. 3-oxoacyl-[acyl-carrier-protein] reductase (n-C18:0), EC 1.1.1.100
   3-Oxooctadecanoyl-[acyl-carrier protein] + H+ + NADPH ⇌ (R)-3-Hydroxyoctadecanoyl-[acyl-carrier protein] + NADP+  (cytosol)
   Genes: CCO117_RS02505 or CCO117_RS00540
   MetaNetX MNXR27735

68. enoyl-[acyl-carrier-protein] reductase (NADH) (n-C18:0), EC 1.3.1.9
   H+ + NADH + trans-octadec-2-enoyl-[acyl-carrier protein] → NAD+ + Octadecanoyl-ACP (n-C18:0ACP)  (cytosol)
   Genes: CCO117_RS06385
   MetaNetX MNXR27738

69. 4-methyl-trans-pent-2-enoyl-ACPNAD+ oxidoreductase (A-specific), EC 1.3.1.9
   4-methyl-trans-pent-2-enoyl-ACP + H+ + NADH → 4-methyl-pentanoyl-ACP + NAD+  (cytosol)
   Genes: CCO117_RS06385
   MetaNetX MNXR27719

70. 4-methyl-pentanoyl-ACPmalonyl-[acyl-carrier-protein] C-acyltransferase (decarboxylating), EC 2.3.1.41
   4-methyl-pentanoyl-ACP + H+ + Malonyl-[acyl-carrier protein] → 6-methyl-3-oxo-heptanoyl-ACP + acyl carrier protein + CO2  (cytosol)
   Genes: (CCO117_RS07160 or CCO117_RS06155) and CCO117_RS00560
   MetaNetX MNXR47569

71. 6-methyl-3-oxo-heptanoyl-ACPNADP+ oxidoreductase, EC 1.1.1.100
   6-methyl-3-oxo-heptanoyl-ACP + H+ + NADPH ⇌ 6-methyl-3-hydroxy-heptanoyl-ACP + NADP+  (cytosol)
   Genes: CCO117_RS02505 or CCO117_RS00540
   MetaNetX MNXR27688

72. 6-methyl-trans-hept-2-enoyl-ACPNAD+ oxidoreductase (A-specific), EC 1.3.1.9
   6-methyl-trans-hept-2-enoyl-ACP + H+ + NADH → 6-methyl-heptanoyl-ACP + NAD+  (cytosol)
   Genes: CCO117_RS06385
   MetaNetX MNXR27720

73. 6-methyl-heptanoyl-ACPmalonyl-[acyl-carrier-protein] C-acyltransferase (decarboxylating), EC 2.3.1.41
   6-methyl-heptanoyl-ACP + H+ + Malonyl-[acyl-carrier protein] → 8-methyl-3-oxo-nonanoyl-ACP + acyl carrier protein + CO2  (cytosol)
   Genes: (CCO117_RS06155 or CCO117_RS07160) and CCO117_RS00560
   MetaNetX MNXR47570

74. 8-methyl-3-oxo-nonanoyl-ACPNADP+ oxidoreductase, EC 1.1.1.100
   8-methyl-3-oxo-nonanoyl-ACP + H+ + NADPH ⇌ 8-methyl-3-hydroxy-nonanoyl-ACP + NADP+  (cytosol)
   Genes: CCO117_RS02505 or CCO117_RS00540
   MetaNetX MNXR27692

75. 8-methyl-trans-non-2-enoyl-ACPNAD+ oxidoreductase (A-specific), EC 1.3.1.9
   8-methyl-trans-non-2-enoyl-ACP + H+ + NADH → 8-methyl-nonanoyl-ACP + NAD+  (cytosol)
   Genes: CCO117_RS06385
   MetaNetX MNXR27721

76. 8-methyl-nonanoyl-ACPmalonyl-[acyl-carrier-protein] C-acyltransferase (decarboxylating), EC 2.3.1.41
   8-methyl-nonanoyl-ACP + H+ + Malonyl-[acyl-carrier protein] → 10-methyl-3-oxo-undecanoyl-ACP + acyl carrier protein + CO2  (cytosol)
   Genes: (CCO117_RS06155 or CCO117_RS07160) and CCO117_RS00560
   MetaNetX MNXR47571

77. 10-methyl-3-oxo-undecanoyl-ACPNADP+ oxidoreductase, EC 1.1.1.100
   10-methyl-3-oxo-undecanoyl-ACP + H+ + NADPH ⇌ 10-methyl-3-hydroxy-undecanoyl-ACP + NADP+  (cytosol)
   Genes: CCO117_RS00540 or CCO117_RS02505
   MetaNetX MNXR27696

78. Fatty-Acid- Coenzyme A Ligase (Tetradecanoate), EC 6.2.1.3
   ATP + CoA + tetradecanoate (n-C14:0) → AMP + Diphosphate + Tetradecanoyl-CoA (n-C14:0CoA)  (cytosol)

79. beta-ketoacyl-ACP synthase, EC 2.3.1.41
   Acetyl-ACP + H+ + Malonyl-[acyl-carrier protein] → acyl carrier protein + Acetoacetyl-ACP + CO2  (cytosol)
   Genes: (CCO117_RS07160 or CCO117_RS06155) and CCO117_RS00560
   MetaNetX MNXR83172

80. 3-oxoacyl-[acyl-carrier-protein] reductase (n-C4:0), EC 1.1.1.100
   Acetoacetyl-ACP + H+ + NADPH ⇌ (3R)-3-Hydroxyacyl-[acyl-carrier protein] + NADP+  (cytosol)
   Genes: (CCO117_RS02505 or CCO117_RS00540) or WP_002799398.1
   MetaNetX MNXR74285

81. 3-hydroxyacyl-[acyl-carrier-protein] dehydratase (n-C4:0), EC 4.2.1.59
   (3R)-3-Hydroxyacyl-[acyl-carrier protein] → But-2-enoyl-[acyl-carrier protein] + H2O  (cytosol)
   MetaNetX MNXR71008

82. enoyl-[acyl-carrier-protein] reductase (NADH) (n-C4:0), EC 1.3.1.9
   But-2-enoyl-[acyl-carrier protein] + H+ + NADH → Butyryl-ACP (n-C4:0ACP) + NAD+  (cytosol)
   Genes: CCO117_RS06385

83. 3-oxoacyl-[acyl-carrier-protein] synthase (n-C6:0), EC 2.3.1.41
   Butyryl-ACP (n-C4:0ACP) + H+ + Malonyl-[acyl-carrier protein] → 3-Oxohexanoyl-[acyl-carrier protein] + acyl carrier protein + CO2  (cytosol)
   Genes: (CCO117_RS07160 or CCO117_RS06155) and CCO117_RS00560
   MetaNetX MNXR81385

84. 3-oxoacyl-[acyl-carrier-protein] reductase (n-C6:0), EC 1.1.1.100
   3-Oxohexanoyl-[acyl-carrier protein] + H+ + NADPH ⇌ (R)-3-Hydroxyhexanoyl-[acyl-carrier protein] + NADP+  (cytosol)
   Genes: (CCO117_RS02505 or CCO117_RS00540) or WP_002799398.1
   MetaNetX MNXR68190

85. 3-hydroxyacyl-[acyl-carrier-protein] dehydratase (n-C6:0), EC 4.2.1.59
   (R)-3-Hydroxyhexanoyl-[acyl-carrier protein] → H2O + trans-Hex-2-enoyl-[acyl-carrier protein]  (cytosol)
   MetaNetX MNXR68177

86. enoyl-[acyl-carrier-protein] reductase (NADH) (n-C6:0), EC 1.3.1.9
   H+ + NADH + trans-Hex-2-enoyl-[acyl-carrier protein] → Hexanoyl-ACP (n-C6:0ACP) + NAD+  (cytosol)
   Genes: CCO117_RS06385
   MetaNetX MNXR68780

87. 3-oxoacyl-[acyl-carrier-protein] synthase (n-C8:0), EC 2.3.1.41
   H+ + Hexanoyl-ACP (n-C6:0ACP) + Malonyl-[acyl-carrier protein] → 3-Oxooctanoyl-[acyl-carrier protein] + acyl carrier protein + CO2  (cytosol)
   Genes: CCO117_RS00560 and (CCO117_RS07160 or CCO117_RS06155)
   MetaNetX MNXR81386

88. 3-oxoacyl-[acyl-carrier-protein] reductase (n-C8:0), EC 1.1.1.100
   3-Oxooctanoyl-[acyl-carrier protein] + H+ + NADPH ⇌ (R)-3-Hydroxyoctanoyl-[acyl-carrier protein] + NADP+  (cytosol)
   Genes: (CCO117_RS00540 or CCO117_RS02505) or WP_002799398.1
   MetaNetX MNXR68191

89. 3-hydroxyacyl-[acyl-carrier-protein] dehydratase (n-C8:0), EC 4.2.1.59
   (R)-3-Hydroxyoctanoyl-[acyl-carrier protein] → H2O + trans-Oct-2-enoyl-[acyl-carrier protein]  (cytosol)
   MetaNetX MNXR68178

90. enoyl-[acyl-carrier-protein] reductase (NADH) (n-C8:0), EC 1.3.1.9
   H+ + NADH + trans-Oct-2-enoyl-[acyl-carrier protein] → NAD+ + Octanoyl-ACP (n-C8:0ACP)  (cytosol)
   Genes: CCO117_RS06385
   MetaNetX MNXR68782

91. 3-oxoacyl-[acyl-carrier-protein] synthase (n-C10:0), EC 2.3.1.41
   H+ + Malonyl-[acyl-carrier protein] + Octanoyl-ACP (n-C8:0ACP) → 3-Oxodecanoyl-[acyl-carrier protein] + acyl carrier protein + CO2  (cytosol)
   Genes: CCO117_RS00560 and (CCO117_RS07160 or CCO117_RS06155)
   MetaNetX MNXR81380

92. 3-oxoacyl-[acyl-carrier-protein] reductase (n-C10:0), EC 1.1.1.100
   3-Oxodecanoyl-[acyl-carrier protein] + H+ + NADPH ⇌ (R)-3-Hydroxydecanoyl-[acyl-carrier protein] + NADP+  (cytosol)
   Genes: (CCO117_RS00540 or CCO117_RS02505) or WP_002799398.1
   MetaNetX MNXR68183

93. 3-hydroxyacyl-[acyl-carrier-protein] dehydratase (n-C10:0), EC 4.2.1.59
   (R)-3-Hydroxydecanoyl-[acyl-carrier protein] → H2O + trans-Dec-2-enoyl-[acyl-carrier protein]  (cytosol)
   MetaNetX MNXR68167

94. enoyl-[acyl-carrier-protein] reductase (NADH) (n-C10:0), EC 1.3.1.9
   H+ + NADH + trans-Dec-2-enoyl-[acyl-carrier protein] → Decanoyl-ACP (n-C10:0ACP) + NAD+  (cytosol)
   Genes: CCO117_RS06385
   MetaNetX MNXR68768

95. 3-oxoacyl-[acyl-carrier-protein] synthase (n-C12:0), EC 2.3.1.41
   Decanoyl-ACP (n-C10:0ACP) + H+ + Malonyl-[acyl-carrier protein] → 3-Oxododecanoyl-[acyl-carrier protein] + acyl carrier protein + CO2  (cytosol)
   Genes: CCO117_RS00560 and (CCO117_RS06155 or CCO117_RS07160)
   MetaNetX MNXR81381

96. 3-oxoacyl-[acyl-carrier-protein] reductase (n-C12:0), EC 1.1.1.100
   3-Oxododecanoyl-[acyl-carrier protein] + H+ + NADPH ⇌ (R)-3-Hydroxydodecanoyl-[acyl-carrier protein] + NADP+  (cytosol)
   Genes: (CCO117_RS02505 or CCO117_RS00540) or WP_002799398.1
   MetaNetX MNXR68184

97. 3-hydroxyacyl-[acyl-carrier-protein] dehydratase (n-C12:0), EC 4.2.1.59
   (R)-3-Hydroxydodecanoyl-[acyl-carrier protein] → H2O + trans-Dodec-2-enoyl-[acyl-carrier protein]  (cytosol)
   MetaNetX MNXR68168

98. enoyl-[acyl-carrier-protein] reductase (NADH) (n-C12:0), EC 1.3.1.9
   H+ + NADH + trans-Dodec-2-enoyl-[acyl-carrier protein] → Dodecanoyl-ACP (n-C12:0ACP) + NAD+  (cytosol)
   Genes: CCO117_RS06385
   MetaNetX MNXR68770

99. Fatty acid biosynthesis (n-C18:0)
   Acetoacetyl-ACP + 23 H+ + 7 Malonyl-[acyl-carrier protein] + 16 NADPH → 7 acyl carrier protein + 7 CO2 + 8 H2O + 16 NADP+ + Octadecanoyl-ACP (n-C18:0ACP)  (cytosol)

100. Fatty Acid Synthase Polyunsaturated Fatty Acid Biosynthesis, EC 2.3.1.85
   3-Oxostearoyl-ACP + H+ + NADPH → 3-Hydroxystearoyl-ACP + NADP+  (cytosol)
   Genes: WP_002799398.1
   MetaNetX MNXR68187

Genes: CCO117_RS00540, CCO117_RS02505, WP_002799398.1, CCO117_RS00560, CCO117_RS07160, CCO117_RS06155, CCO117_RS06385